# 2-Oxocarboxylic acid metabolism - Aquincola tertiaricarbonis
KEGG pathway ater01210
Organism: Aquincola tertiaricarbonis (Prokaryotes > Bacteria > Betaproteobacteria > Aquincola)
Genes are placed on KEGG's reference pathway by orthology. The organism may not use every step.
Class: Pathway map

2-Oxocarboxylic acids, also called 2-oxo acids and alpha-keto acids, are the most elementary set of metabolites that includes pyruvate (2-oxopropanoate), 2-oxobutanoate, oxaloacetate (2-oxosuccinate) and 2-oxoglutarate. This diagram illustrates the architecture of chain extension and modification reaction modules for 2-oxocarboxylic acids. The chain extension module RM001 is a tricarboxylic pathway where acetyl-CoA derived carbon is used to extend the chain length by one. The chain modification modules RM002 (including RM032) and RM033, together with a reductive amination step (RC00006 or RC00036), generate basic and branched-chain amino acids, respectively. The modification module RM030 is used in the biosynthesis of glucosinolates, a class of plant secondary metabolites, for conversion to oxime followed by addition of thio-glucose moiety. Furthermore, the chain extension from 2-oxoadipate to 2-oxosuberate is followed by coenzyme B biosynthesis in methonogenic archaea.

## Valine/isoleucine biosynthesis, pyruvate => valine / 2-oxobutanoate => isoleucine (module M00019, complete in this genome)
Step 1: Pyruvate => (S)-2-Acetolactate. (S)-2-Acetolactate + CO2 <=> 2 Pyruvate (R00226, EC 2.2.1.6). Catalysed by acetolactate synthase I/II/III large subunit: MW290_24830, MW290_25780, MW290_29085; acetolactate synthase I/III small subunit: ilvN (MW290_25775).
Step 2: (S)-2-Acetolactate <=> 3-Hydroxy-3-methyl-2-oxobutanoic acid (R05071, EC 1.1.1.86). Catalysed by ketol-acid reductoisomerase: ilvC (MW290_25770).
Step 3: 3-Hydroxy-3-methyl-2-oxobutanoic acid => (R)-2,3-Dihydroxy-3-methylbutanoate. (R)-2,3-Dihydroxy-3-methylbutanoate + NADP+ <=> 3-Hydroxy-3-methyl-2-oxobutanoic acid + NADPH + H+ (R04440, EC 1.1.1.86). Catalysed by ketol-acid reductoisomerase: ilvC.
Alternative to steps 2-3: (S)-2-Acetolactate => (R)-2,3-Dihydroxy-3-methylbutanoate. (R)-2,3-Dihydroxy-3-methylbutanoate + NADP+ <=> (S)-2-Acetolactate + NADPH + H+ (R04439, EC 1.1.1.86). Catalysed by ketol-acid reductoisomerase: ilvC.
Step 4: (R)-2,3-Dihydroxy-3-methylbutanoate => 3-Methyl-2-oxobutanoic acid. (R)-2,3-Dihydroxy-3-methylbutanoate <=> 3-Methyl-2-oxobutanoic acid + H2O (R04441, EC 4.2.1.9). Catalysed by dihydroxy-acid dehydratase: MW290_23590, ilvD (MW290_26345).
Step 5: 3-Methyl-2-oxobutanoic acid <=> L-Valine. L-Valine + 2-Oxoglutarate <=> 3-Methyl-2-oxobutanoic acid + L-Glutamate (R01214, EC 2.6.1.42). Catalysed by branched-chain amino acid aminotransferase: MW290_14795.
Step 6: New starting compound: 2-Oxobutanoate => (S)-2-Aceto-2-hydroxybutanoate. Pyruvate + 2-Oxobutanoate <=> (S)-2-Aceto-2-hydroxybutanoate + CO2 (R08648, EC 2.2.1.6). Catalysed by acetolactate synthase I/II/III large subunit: MW290_24830, MW290_25780, MW290_29085; acetolactate synthase I/III small subunit: ilvN.
Step 7: (S)-2-Aceto-2-hydroxybutanoate <=> (R)-3-Hydroxy-3-methyl-2-oxopentanoate (R05069, EC 1.1.1.86). Catalysed by ketol-acid reductoisomerase: ilvC.
Step 8: (R)-3-Hydroxy-3-methyl-2-oxopentanoate => (R)-2,3-Dihydroxy-3-methylpentanoate. (R)-2,3-Dihydroxy-3-methylpentanoate + NADP+ <=> (R)-3-Hydroxy-3-methyl-2-oxopentanoate + NADPH + H+ (R05068, EC 1.1.1.86). Catalysed by ketol-acid reductoisomerase: ilvC.
Step 9: (R)-2,3-Dihydroxy-3-methylpentanoate => (S)-3-Methyl-2-oxopentanoic acid. (R)-2,3-Dihydroxy-3-methylpentanoate <=> (S)-3-Methyl-2-oxopentanoic acid + H2O (R05070, EC 4.2.1.9). Catalysed by dihydroxy-acid dehydratase: MW290_23590, ilvD.
Step 10: (S)-3-Methyl-2-oxopentanoic acid <=> L-Isoleucine. L-Isoleucine + 2-Oxoglutarate <=> (S)-3-Methyl-2-oxopentanoic acid + L-Glutamate (R02199, EC 2.6.1.42). Catalysed by branched-chain amino acid aminotransferase: MW290_14795.

## Citrate cycle, first carbon oxidation, oxaloacetate => 2-oxoglutarate (module M00010, complete in this genome)
Step 1: Oxaloacetate + Acetyl-CoA => Citrate. Citrate + CoA <=> Acetyl-CoA + H2O + Oxaloacetate (R00351, EC 2.3.3.1). Catalysed by citrate synthase: MW290_00360, gltA (MW290_18475).
Step 2: Citrate => Isocitrate. Citrate <=> cis-Aconitate + H2O (R01325, EC 4.2.1.3). Catalysed by aconitate hydratase 2 / 2-methylisocitrate dehydratase: acnB (MW290_18410); aconitate hydratase A / 2-methylisocitrate dehydratase: acnA (MW290_18385). Then: Isocitrate <=> cis-Aconitate + H2O (R01900, EC 4.2.1.3). Catalysed by aconitate hydratase 2 / 2-methylisocitrate dehydratase: acnB; aconitate hydratase A / 2-methylisocitrate dehydratase: acnA. Alternatively: Citrate <=> Isocitrate (R01324, EC 4.2.1.3). Catalysed by aconitate hydratase 2 / 2-methylisocitrate dehydratase: acnB; aconitate hydratase A / 2-methylisocitrate dehydratase: acnA.
Step 3: Isocitrate => 2-Oxoglutarate. Isocitrate + NADP+ <=> Oxalosuccinate + NADPH + H+ (R01899, EC 1.1.1.42). Catalysed by isocitrate dehydrogenase: icd (MW290_19110). Then: Oxalosuccinate <=> 2-Oxoglutarate + CO2 (R00268, EC 1.1.1.42). Catalysed by isocitrate dehydrogenase: icd. Alternatively: Isocitrate + NADP+ <=> 2-Oxoglutarate + CO2 + NADPH + H+ (R00267, EC 1.1.1.42). Catalysed by isocitrate dehydrogenase: icd. Alternatively: Isocitrate + NAD+ <=> 2-Oxoglutarate + CO2 + NADH + H+ (R00709, EC 1.1.1.41). Catalysed by isocitrate dehydrogenase (NAD+): MW290_02245.

## Ornithine biosynthesis, glutamate => ornithine (module M00028, complete in this genome)
Step 1: L-Glutamate => N-Acetyl-L-glutamate. Acetyl-CoA + L-Glutamate <=> CoA + N-Acetyl-L-glutamate (R00259, EC 2.3.1.1). Catalysed by glutamate N-acetyltransferase / amino-acid N-acetyltransferase: argJ (MW290_28635); amino-acid N-acetyltransferase: argA (MW290_23985).
Step 2: N-Acetyl-L-glutamate => N-Acetyl-L-glutamate 5-phosphate. ATP + N-Acetyl-L-glutamate <=> ADP + N-Acetyl-L-glutamate 5-phosphate (R02649, EC 2.7.2.8). Catalysed by acetylglutamate kinase: argB (MW290_28800).
Step 3: N-Acetyl-L-glutamate 5-phosphate => N-Acetyl-L-glutamate 5-semialdehyde. N-Acetyl-L-glutamate 5-semialdehyde + Orthophosphate + NADP+ <=> N-Acetyl-L-glutamate 5-phosphate + NADPH + H+ (R03443, EC 1.2.1.38). Catalysed by N-acetyl-gamma-glutamyl-phosphate reductase: argC (MW290_31940).
Step 4: N-Acetyl-L-glutamate 5-semialdehyde => N-Acetylornithine. N-Acetylornithine + 2-Oxoglutarate <=> N-Acetyl-L-glutamate 5-semialdehyde + L-Glutamate (R02283, EC 2.6.1.11). Catalysed by acetylornithine/N-succinyldiaminopimelate aminotransferase: MW290_07440, MW290_20710.
Step 5: N-Acetylornithine => L-Ornithine. N-Acetylornithine + L-Glutamate <=> L-Ornithine + N-Acetyl-L-glutamate (R02282, EC 2.3.1.35). Catalysed by glutamate N-acetyltransferase / amino-acid N-acetyltransferase: argJ.

## Leucine biosynthesis, 2-oxoisovalerate => 2-oxoisocaproate (module M00432, complete in this genome)
Step 1: 3-Methyl-2-oxobutanoic acid + Acetyl-CoA => alpha-Isopropylmalate. alpha-Isopropylmalate + CoA <=> Acetyl-CoA + 3-Methyl-2-oxobutanoic acid + H2O (R01213, EC 2.3.3.13). Catalysed by 2-isopropylmalate synthase: MW290_25755, leuA (MW290_25760).
Step 2: alpha-Isopropylmalate => (2R,3S)-3-Isopropylmalate. alpha-Isopropylmalate <=> 2-Isopropylmaleate + H2O (R03968, EC 4.2.1.33). Catalysed by 3-isopropylmalate/(R)-2-methylmalate dehydratase large subunit: MW290_00395, leuC (MW290_17435), leuC (MW290_18490); 3-isopropylmalate/(R)-2-methylmalate dehydratase small subunit: MW290_00390, leuD (MW290_17440), leuD (MW290_18495). Then: (2R,3S)-3-Isopropylmalate <=> 2-Isopropylmaleate + H2O (R04001, EC 4.2.1.33). Catalysed by 3-isopropylmalate/(R)-2-methylmalate dehydratase large subunit: MW290_00395, leuC; 3-isopropylmalate/(R)-2-methylmalate dehydratase small subunit: MW290_00390, leuD.
Step 3: (2R,3S)-3-Isopropylmalate => 4-Methyl-2-oxopentanoate. (2R,3S)-3-Isopropylmalate + NAD+ <=> (2S)-2-Isopropyl-3-oxosuccinate + NADH + H+ (R04426, EC 1.1.1.85). Catalysed by 3-isopropylmalate dehydrogenase: leuB (MW290_18500). Then: 4-Methyl-2-oxopentanoate + CO2 <=> (2S)-2-Isopropyl-3-oxosuccinate (R01652). Non-enzymatic.

## Isoleucine biosynthesis, pyruvate => 2-oxobutanoate (module M00535, partly present)
Step 1: Pyruvate => (R)-2-Methylmalate. Reaction R07399. No gene is listed for this step.
Step 2: (R)-2-Methylmalate => 2-Methylmaleate. (R)-2-Methylmalate <=> 2-Methylmaleate + H2O (R03896, EC 4.2.1.35). Catalysed by 3-isopropylmalate/(R)-2-methylmalate dehydratase large subunit: MW290_00395, leuC; 3-isopropylmalate/(R)-2-methylmalate dehydratase small subunit: MW290_00390, leuD.
Step 3: 2-Methylmaleate => D-erythro-3-Methylmalate. 2-Methylmaleate + H2O <=> D-erythro-3-Methylmalate (R03898, EC 4.2.1.35). Catalysed by 3-isopropylmalate/(R)-2-methylmalate dehydratase large subunit: MW290_00395, leuC; 3-isopropylmalate/(R)-2-methylmalate dehydratase small subunit: MW290_00390, leuD.
Step 4: D-erythro-3-Methylmalate => 2-Oxobutanoate. 2-Oxobutanoate + CO2 + NADH + H+ <=> D-erythro-3-Methylmalate + NAD+ (R00994, EC 1.1.1.85). Catalysed by 3-isopropylmalate dehydrogenase: leuB.

## Further reactions
L-Aspartate => 4-Phospho-L-aspartate. ATP + L-Aspartate <=> ADP + 4-Phospho-L-aspartate (R00480, EC 2.7.2.4). Catalysed by aspartate kinase: MW290_19225.
4-Phospho-L-aspartate => L-Aspartate 4-semialdehyde. L-Aspartate 4-semialdehyde + Orthophosphate + NADP+ <=> 4-Phospho-L-aspartate + NADPH + H+ (R02291, EC 1.2.1.11). Catalysed by aspartate-semialdehyde dehydrogenase: asd (MW290_18505).
2-Oxoglutarate <=> L-Glutamate. L-Alanine + 2-Oxoglutarate <=> Pyruvate + L-Glutamate (R00258, EC 2.6.1.2). Catalysed by alanine-synthesizing transaminase: MW290_24930.
2-Oxoglutarate => Succinyl-CoA. 2-Oxoglutarate + CoA + NAD+ <=> Succinyl-CoA + CO2 + NADH + H+ (R08549, EC 1.2.1.105). Catalysed by 2-oxoglutarate dehydrogenase E1 component: MW290_06605, MW290_24365; dihydrolipoyl dehydrogenase: lpdA (MW290_04410), lpdA (MW290_19525), lpdA (MW290_24355); 2-oxoglutarate dehydrogenase E2 component (dihydrolipoamide succinyltransferase): odhB (MW290_24360).
2-Oxoadipate => Glutaryl-CoA. 2-Oxoadipate + CoA + NAD+ <=> Glutaryl-CoA + CO2 + NADH + H+ (R01933, EC 1.2.1.-). Catalysed by dihydrolipoyl dehydrogenase: lpdA; 2-oxoglutarate dehydrogenase E2 component (dihydrolipoamide succinyltransferase): odhB.
2-Oxoadipate <=> L-2-Aminoadipate. L-2-Aminoadipate + 2-Oxoglutarate <=> 2-Oxoadipate + L-Glutamate (R01939, EC 2.6.1.39). Catalysed by 2-aminoadipate transaminase: MW290_11735, MW290_31050.
Pyruvate => Acetyl-CoA. Pyruvate + CoA + NAD+ <=> Acetyl-CoA + CO2 + NADH + H+ (R00209, EC 1.2.1.104). Catalysed by pyruvate dehydrogenase E1 component: aceE (MW290_04420), mdeB (MW290_06300), aceE (MW290_19515); dihydrolipoyl dehydrogenase: lpdA; pyruvate dehydrogenase E2 component (dihydrolipoyllysine-residue acetyltransferase): aceF (MW290_04415), aceF (MW290_19520).
3-Methyl-2-oxobutanoic acid => 2-Methylpropanoyl-CoA. 3-Methyl-2-oxobutanoic acid + CoA + NAD+ <=> 2-Methylpropanoyl-CoA + CO2 + NADH + H+ (R01210, EC 1.2.1.25). Catalysed by dihydrolipoyl dehydrogenase: lpdA.
2-Oxobutanoate <=> (S)-2-Aminobutanoate. (S)-2-Aminobutanoate + 2-Oxoglutarate <=> 2-Oxobutanoate + L-Glutamate (R10991, EC 2.6.1.42). Catalysed by branched-chain amino acid aminotransferase: MW290_14795.
(S)-3-Methyl-2-oxopentanoic acid => (S)-2-Methylbutanoyl-CoA. (S)-3-Methyl-2-oxopentanoic acid + CoA + NAD+ <=> (S)-2-Methylbutanoyl-CoA + CO2 + NADH + H+ (R03171, EC 1.2.1.25). Catalysed by dihydrolipoyl dehydrogenase: lpdA.
alpha-Isopropylmalate => (2R,3S)-3-Isopropylmalate. (2R,3S)-3-Isopropylmalate <=> alpha-Isopropylmalate (R10170, EC 4.2.1.33). Catalysed by 3-isopropylmalate/(R)-2-methylmalate dehydratase large subunit: MW290_00395, leuC; 3-isopropylmalate/(R)-2-methylmalate dehydratase small subunit: MW290_00390, leuD.
(2R,3S)-3-Isopropylmalate => 4-Methyl-2-oxopentanoate. (2R,3S)-3-Isopropylmalate + NAD+ <=> 4-Methyl-2-oxopentanoate + CO2 + NADH + H+ (R10052, EC 1.1.1.85). Catalysed by 3-isopropylmalate dehydrogenase: leuB.
4-Methyl-2-oxopentanoate <=> L-Leucine. L-Leucine + 2-Oxoglutarate <=> 4-Methyl-2-oxopentanoate + L-Glutamate (R01090, EC 2.6.1.42). Catalysed by branched-chain amino acid aminotransferase: MW290_14795.
4-Methyl-2-oxopentanoate => 3-Methylbutanoyl-CoA. 4-Methyl-2-oxopentanoate + CoA + NAD+ <=> 3-Methylbutanoyl-CoA + CO2 + NADH + H+ (R01651, EC 1.2.1.25). Catalysed by dihydrolipoyl dehydrogenase: lpdA.
L-Alanine <=> Pyruvate. L-Alanine + Glyoxylate <=> Pyruvate + Glycine (R00369, EC 2.6.1.-). Catalysed by 2-aminoadipate transaminase: MW290_11735, MW290_31050.
2-(2'-Methylthio)ethylmalic acid <=> 3-(2'-Methylthio)ethylmalic acid (R08620, EC 4.2.1.170). Catalysed by 3-isopropylmalate/(R)-2-methylmalate dehydratase large subunit: MW290_00395, leuC.
Links 2-Oxo-5-methylthiopentanoic acid and Homomethionine. 2-Oxo-5-methylthiopentanoic acid + L-Amino acid <=> Homomethionine + 2-Oxo acid (R08622, EC 2.6.1.-). Catalysed by branched-chain amino acid aminotransferase: MW290_14795.
2-(3'-Methylthio)propylmalic acid <=> 3-(3'-Methylthio)propylmalic acid (R08624, EC 4.2.1.170). Catalysed by 3-isopropylmalate/(R)-2-methylmalate dehydratase large subunit: MW290_00395, leuC.
Links 2-Oxo-6-methylthiohexanoic acid and Dihomomethionine. 2-Oxo-6-methylthiohexanoic acid + L-Amino acid <=> Dihomomethionine + 2-Oxo acid (R08626, EC 2.6.1.-). Catalysed by branched-chain amino acid aminotransferase: MW290_14795.
2-(4'-Methylthio)butylmalic acid <=> 3-(4'-Methylthio)butylmalic acid (R08628, EC 4.2.1.170). Catalysed by 3-isopropylmalate/(R)-2-methylmalate dehydratase large subunit: MW290_00395, leuC.
2-(5'-Methylthio)pentylmalic acid <=> 3-(5'-Methylthio)pentylmalic acid (R08634, EC 4.2.1.170). Catalysed by 3-isopropylmalate/(R)-2-methylmalate dehydratase large subunit: MW290_00395, leuC.
2-(6'-Methylthio)hexylmalic acid <=> 3-(6'-Methylthio)hexylmalic acid (R08641, EC 4.2.1.170). Catalysed by 3-isopropylmalate/(R)-2-methylmalate dehydratase large subunit: MW290_00395, leuC.
2-(7'-Methylthio)heptylmalic acid <=> 3-(7'-Methylthio)heptylmalic acid (R08645, EC 4.2.1.170). Catalysed by 3-isopropylmalate/(R)-2-methylmalate dehydratase large subunit: MW290_00395, leuC.

## Modules complete in this genome
Valine/isoleucine biosynthesis, pyruvate => valine / 2-oxobutanoate => isoleucine (M00019)
Ornithine biosynthesis, glutamate => ornithine (M00028)
Citrate cycle, first carbon oxidation, oxaloacetate => 2-oxoglutarate (M00010)
Citrate cycle, second carbon oxidation, 2-oxoglutarate => oxaloacetate (M00011)
Leucine biosynthesis, 2-oxoisovalerate => 2-oxoisocaproate (M00432)
Pyruvate oxidation, pyruvate => acetyl-CoA (M00307)
